# Cardiolipin Biosynthesis CL(20:5(5Z,8Z,11Z,14Z,17Z)/16:0/16:1(9Z)/14:0) (SMP0233661)

Organism: Homo sapiens
Category: Metabolite Pathway / Metabolic

## Summary
Cardiolipin (CL) is an important component of the inner mitochondrial membrane where it constitutes about 20% of the total lipid composition. It is essential for the optimal function of numerous enzymes that are involved in mitochondrial energy metabolism (Wikipedia). Cardiolipin biosynthesis occurs mainly in the mitochondria, but there also exists an alternative synthesis route for CDP-diacylglycerol that takes place in the endoplasmic reticulum. This second route may supplement this pathway. All membrane-localized enzymes are coloured dark green in the image. First, dihydroxyacetone phosphate (or glycerone phosphate) from glycolysis is used by the cytosolic enzyme glycerol-3-phosphate dehydrogenase [NAD(+)] to synthesize sn-glycerol 3-phosphate. Second, the mitochondrial outer membrane enzyme glycerol-3-phosphate acyltransferase esterifies an acyl-group to the sn-1 position of sn-glycerol 3-phosphate to form 1-acyl-sn-glycerol 3-phosphate (lysophosphatidic acid or LPA). Third, the enzyme 1-acyl-sn-glycerol-3-phosphate acyltransferase converts LPA into phosphatidic acid (PA or 1,2-diacyl-sn-glycerol 3-phosphate) by esterifying an acyl-group to the sn-2 position of the glycerol backbone. PA is then transferred to the inner mitochondrial membrane to continue cardiolipin synthesis. Fourth, magnesium-dependent phosphatidate cytidylyltransferase catalyzes the conversion of PA into CDP-diacylglycerol. Fifth, CDP-diacylglycerol--glycerol-3-phosphate 3-phosphatidyltransferase synthesizes phosphatidylglycerophosphate (PGP). Sixth, phosphatidylglycerophosphatase and protein-tyrosine phosphatase dephosphorylates PGP to form phosphatidylglycerol (PG). Last, cardiolipin synthase catalyzes the synthesis of cardiolipin by transferring a phosphatidyl group from a second CDP-diacylglycerol to PG. It requires a divalent metal cation cofactor.

## Reactions among these elements
1. Dihydroxyacetone phosphate + NADH => Glycerol 3-phosphate + NAD; catalyst: Glycerol-3-phosphate dehydrogenase [NAD(+)], cytoplasmic (GPD1)
2. Eicosapentaenoyl-CoA + Glycerol 3-phosphate => Coenzyme A + LysoPA(20:5(5Z,8Z,11Z,14Z,17Z)/0:0); catalyst: Glycerol-3-phosphate acyltransferase (GPAM)

## Proteins
Glycerol-3-phosphate dehydrogenase [NAD(+)], cytoplasmic (GPD1, P21695); 1-Acyl-sn-glycerol-3-phosphate acyltransferase epsilon (AGPAT5, Q9NUQ2); Phosphatidate cytidylyltransferase 2 (CDS2, O95674); CDP-diacylglycerol--glycerol-3-phosphate 3-phosphatidyltransferase, mitochondrial (PGS1, Q32NB8); Phosphatidylglycerophosphatase and protein-tyrosine phosphatase 1 (PTPMT1, Q8WUK0); Cardiolipin synthase (CRLS1, Q9UJA2); Glycerol-3-phosphate acyltransferase

## Genes in the diagram
GPAM

## Metabolites
CDP-DG(16:1(9Z)/14:0); Coenzyme A; Cytidine monophosphate; Cytidine triphosphate; Dihydroxyacetone phosphate; Eicosapentaenoyl-CoA; Glycerol 3-phosphate; Hydrogen Ion; LysoPA(20:5(5Z,8Z,11Z,14Z,17Z)/0:0); NAD; NADH; PA(20:5(5Z,8Z,11Z,14Z,17Z)/16:0); PG(16:0/16:0); Phosphate; Pyrophosphate; Water

## References
PMID 16678169, PMID 21173190, PMID 22409430, PMID 18238778, PMID 16460752, PMID 24549054, PMID 7772607, PMID 14702039, PMID 17974005